Pathway: Metabolic pathways - Flavobacterium psychrophilum V3-5 (part 5 of 5)
KEGG pathway fpv01100
Organism: Flavobacterium psychrophilum V3-5 (Prokaryotes > Bacteria > Bacteroidota > Flavobacterium)
Derived from the reference map by orthology, which does not show that the pathway is active here.

Further reactions:
- L-Serine <=> Dehydroalanine. L-Serine <=> Dehydroalanine + H2O (R00590, EC 4.3.1.17). Catalysed by L-serine dehydratase: IA03_04145.
- L-Serine <=> L-Cysteine. L-Serine + Hydrogen sulfide <=> L-Cysteine + H2O (R00891, EC 4.2.1.22). Catalysed by cystathionine beta-synthase: IA03_04080, IA03_05710.
- L-Serine <=> 5,10-Methylenetetrahydromethanopterin. L-Serine + 5,6,7,8-Tetrahydromethanopterin <=> 5,10-Methylenetetrahydromethanopterin + Glycine + H2O (R09099, EC 2.1.2.1). Catalysed by glycine hydroxymethyltransferase: glyA.
- Uroporphyrinogen I <=> Coproporphyrinogen I. Uroporphyrinogen I <=> Coproporphyrinogen I + 4 CO2 (R04972, EC 4.1.1.37). Catalysed by uroporphyrinogen decarboxylase: hemE.
- Heme <=> Heme O. Heme + H2O + trans,trans-Farnesyl diphosphate <=> Heme O + Diphosphate (R07411, EC 2.5.1.141). Catalysed by heme o synthase: IA03_10385.
- Heme O <=> Heme A. Heme O + H2O + 2 Acceptor <=> Heme A + 2 Reduced acceptor (R07412, EC 1.17.99.9). Catalysed by heme a synthase: IA03_07950.
- Hydroxyproline <=> L-1-Pyrroline-3-hydroxy-5-carboxylate. Hydroxyproline + NAD+ <=> L-1-Pyrroline-3-hydroxy-5-carboxylate + NADH + H+ (R03291, EC 1.5.1.2). Catalysed by pyrroline-5-carboxylate reductase: IA03_00265.
- Hydroxyproline <=> L-1-Pyrroline-3-hydroxy-5-carboxylate. Hydroxyproline + NADP+ <=> L-1-Pyrroline-3-hydroxy-5-carboxylate + NADPH + H+ (R03293, EC 1.5.1.2). Catalysed by pyrroline-5-carboxylate reductase: IA03_00265.
- alpha-D-Ribose 1-phosphate <=> D-Ribose 5-phosphate (R01057, EC 5.4.2.2). Catalysed by phosphoglucomutase: IA03_05405.
- UMP <=> UTP. UTP + H2O <=> UMP + Diphosphate (R00662, EC 3.6.1.-). Catalysed by nucleoside triphosphate pyrophosphatase: IA03_06830.
- UMP <=> Uridine. UMP + H2O <=> Uridine + Orthophosphate (R00963, EC 3.1.3.5). Catalysed by 5'-nucleotidase: IA03_08935; 5'/3'-nucleotidase: IA03_11555.
- UMP <=> Uracil. UMP + Diphosphate <=> Uracil + 5-Phospho-alpha-D-ribose 1-diphosphate (R00966, EC 2.4.2.9). Catalysed by uracil phosphoribosyltransferase: IA03_12260; pyrimidine operon attenuation protein / uracil phosphoribosyltransferase: IA03_06930, IA03_08720.
- UMP <=> Uridine. UTP + Uridine <=> UDP + UMP (R00967). Catalysed by uridine kinase: IA03_05310.
- UMP <=> Uridine. GTP + Uridine <=> GDP + UMP (R00968, EC 2.7.1.48). Catalysed by uridine kinase: IA03_05310.
- UMP <=> Uridine. ITP + Uridine <=> IDP + UMP (R00970). Catalysed by uridine kinase: IA03_05310.
- UMP <=> Uridine. dGTP + Uridine <=> dGDP + UMP (R01880). Catalysed by uridine kinase: IA03_05310.
- UMP <=> Uridine. dTTP + Uridine <=> dTDP + UMP (R02097). Catalysed by uridine kinase: IA03_05310.
- UMP <=> Uridine. dCTP + Uridine <=> dCDP + UMP (R02327). Catalysed by uridine kinase: IA03_05310.
- UMP <=> Uridine. dUTP + Uridine <=> dUDP + UMP (R02332). Catalysed by uridine kinase: IA03_05310.
- Thiamin diphosphate <=> Thiamin monophosphate. Thiamin diphosphate + H2O <=> Thiamin monophosphate + Orthophosphate (R00615, EC 3.6.1.-). Catalysed by ribosome biogenesis GTPase / thiamine phosphate phosphatase: IA03_01150.
- Thiamin diphosphate <=> Thiamin triphosphate. Thiamin diphosphate + ADP <=> Thiamin triphosphate + AMP (R11319, EC 2.7.4.3). Catalysed by adenylate kinase: IA03_06540.
- 2-Polyprenyl-6-methoxy-1,4-benzoquinone <=> 2-Polyprenyl-3-methyl-6-methoxy-1,4-benzoquinone. 2-Polyprenyl-6-methoxy-1,4-benzoquinone + S-Adenosyl-L-methionine <=> 2-Polyprenyl-3-methyl-6-methoxy-1,4-benzoquinone + S-Adenosyl-L-homocysteine (R08774). Catalysed by demethylmenaquinone methyltransferase / 2-methoxy-6-polyprenyl-1,4-benzoquinol methylase: IA03_01575.
- meso-2,6-Diaminoheptanedioate <=> UDP-N-acetylmuramoyl-L-alanyl-gamma-D-glutamyl-meso-2,6-diaminopimelate. ATP + UDP-N-acetylmuramoyl-L-alanyl-D-glutamate + meso-2,6-Diaminoheptanedioate <=> ADP + Orthophosphate + UDP-N-acetylmuramoyl-L-alanyl-gamma-D-glutamyl-meso-2,6-diaminopimelate (R02788, EC 6.3.2.13). Catalysed by UDP-N-acetylmuramoyl-L-alanyl-D-glutamate--2,6-diaminopimelate ligase: IA03_10155.
- UDP-N-acetylmuramoyl-L-alanyl-gamma-D-glutamyl-meso-2,6-diaminopimelate <=> UDP-N-acetylmuramoyl-L-alanyl-D-glutamyl-6-carboxy-L-lysyl-D-alanyl-D-alanine. ATP + UDP-N-acetylmuramoyl-L-alanyl-gamma-D-glutamyl-meso-2,6-diaminopimelate + D-Alanyl-D-alanine <=> ADP + Orthophosphate + UDP-N-acetylmuramoyl-L-alanyl-D-glutamyl-6-carboxy-L-lysyl-D-alanyl-D-alanine (R04617, EC 6.3.2.10). Catalysed by Alr-MurF fusion protein: IA03_05040; UDP-N-acetylmuramoyl-tripeptide--D-alanyl-D-alanine ligase: IA03_06690.
- UDP-N-acetylmuramoyl-L-alanyl-D-glutamyl-6-carboxy-L-lysyl-D-alanyl-D-alanine <=> Undecaprenyl-diphospho-N-acetylmuramoyl-L-alanyl-D-glutamyl-meso-2,6-diaminopimeloyl-D-alanyl-D-alanine. UDP-N-acetylmuramoyl-L-alanyl-D-glutamyl-6-carboxy-L-lysyl-D-alanyl-D-alanine + di-trans,poly-cis-Undecaprenyl phosphate <=> UMP + Undecaprenyl-diphospho-N-acetylmuramoyl-L-alanyl-D-glutamyl-meso-2,6-diaminopimeloyl-D-alanyl-D-alanine (R05630, EC 2.7.8.13). Catalysed by phospho-N-acetylmuramoyl-pentapeptide-transferase: IA03_10150.
- Undecaprenyl-diphospho-N-acetylmuramoyl-L-alanyl-D-glutamyl-meso-2,6-diaminopimeloyl-D-alanyl-D-alanine <=> Undecaprenyl-diphospho-N-acetylmuramoyl-(N-acetylglucosamine)-L-alanyl-D-glutamyl-meso-2,6-diaminopimeloyl-D-alanyl-D-alanine. Undecaprenyl-diphospho-N-acetylmuramoyl-L-alanyl-D-glutamyl-meso-2,6-diaminopimeloyl-D-alanyl-D-alanine + UDP-N-acetyl-alpha-D-glucosamine <=> Undecaprenyl-diphospho-N-acetylmuramoyl-(N-acetylglucosamine)-L-alanyl-D-glutamyl-meso-2,6-diaminopimeloyl-D-alanyl-D-alanine + UDP (R05032, EC 2.4.1.227). Catalysed by UDP-N-acetylglucosamine--N-acetylmuramyl-(pentapeptide) pyrophosphoryl-undecaprenol N-acetylglucosamine transferase: IA03_10135.
- D-Glucuronolactone <=> D-Glucarate. D-Glucuronolactone + NAD+ + 2 H2O <=> D-Glucarate + NADH + H+ (R02957, EC 1.2.1.3). Catalysed by aldehyde dehydrogenase (NAD+): IA03_04170.
- Indole-3-acetaldehyde <=> Indole-3-acetate. Indole-3-acetaldehyde + NAD+ + H2O <=> Indole-3-acetate + NADH + H+ (R02678, EC 1.2.1.3). Catalysed by aldehyde dehydrogenase (NAD+): IA03_04170.
- L-Formylkynurenine <=> Formylanthranilate. L-Formylkynurenine + H2O <=> Formylanthranilate + L-Alanine (R03936, EC 3.7.1.3). Catalysed by kynureninase: IA03_10930.
- Anthranilate <=> L-Kynurenine. L-Kynurenine + H2O <=> Anthranilate + L-Alanine (R00987, EC 3.7.1.3). Catalysed by kynureninase: IA03_10930.
- 3-Hydroxyanthranilate <=> Cinnavalininate. 2 3-Hydroxyanthranilate + 4 Oxygen <=> Cinnavalininate + 2 Superoxide + 2 Hydrogen peroxide + 2 H+ (R02670, EC 1.11.1.21). Catalysed by catalase-peroxidase: IA03_08390.
- Nicotinate D-ribonucleotide <=> Nicotinate D-ribonucleoside. Nicotinate D-ribonucleotide + H2O <=> Nicotinate D-ribonucleoside + Orthophosphate (R03346, EC 3.1.3.5). Catalysed by 5'-nucleotidase: IA03_08935; 5'/3'-nucleotidase: IA03_11555.
- Nicotinate D-ribonucleoside <=> Nicotinate. Nicotinate D-ribonucleoside + Orthophosphate <=> Nicotinate + alpha-D-Ribose 1-phosphate + H+ (R02295, EC 2.4.2.1). Catalysed by purine-nucleoside phosphorylase: IA03_07080.
- NAD+ <=> NADP+. ATP + NAD+ <=> ADP + NADP+ (R00104, EC 2.7.1.23). Catalysed by NAD+ kinase: ppnK (IA03_10315).
- NAD+ <=> Nicotinamide. NAD+ + Histone N6-acetyl-L-lysine + H2O <=> Nicotinamide + Histone-L-lysine + O-Acetyl-ADP-ribose + H+ (R10633, EC 2.3.1.286). Catalysed by NAD-dependent protein deacetylase/lipoamidase: IA03_08765.
- NAD+ <=> Nicotinamide. NAD+ + Protein N6-acetyl-L-lysine + H2O <=> Nicotinamide + Protein lysine + O-Acetyl-ADP-ribose + H+ (R10634, EC 2.3.1.286). Catalysed by NAD-dependent protein deacetylase/lipoamidase: IA03_08765.
- dGDP <=> dGTP. dGTP + Pyruvate <=> dGDP + Phosphoenolpyruvate (R01858, EC 2.7.1.40). Catalysed by pyruvate kinase: IA03_00925.
- dGDP <=> dGMP. ATP + dGMP <=> ADP + dGDP (R02090, EC 2.7.4.8). Catalysed by guanylate kinase: IA03_01690.
- dCDP <=> dCMP. ATP + dCMP <=> ADP + dCDP (R01665, EC 2.7.4.25). Catalysed by CMP/dCMP kinase: IA03_08300.
- 4-Methyl-2-oxopentanoate <=> L-Leucine. L-Leucine + H2O + NAD+ <=> 4-Methyl-2-oxopentanoate + Ammonia + NADH + H+ (R01088, EC 1.4.1.9). Catalysed by leucine dehydrogenase: IA03_02665.
- Links Enzyme N6-(lipoyl)lysine + 4-Methyl-2-oxopentanoate and [Dihydrolipoyllysine-residue (2-methylpropanoyl)transferase] S-(3-methylbutanoyl)dihydrolipoyllysine. 4-Methyl-2-oxopentanoate + Enzyme N6-(lipoyl)lysine <=> [Dihydrolipoyllysine-residue (2-methylpropanoyl)transferase] S-(3-methylbutanoyl)dihydrolipoyllysine + CO2 (R01702, EC 1.2.4.4). Catalysed by 2-oxoisovalerate dehydrogenase E1 component: IA03_04850.
- L-Alanine <=> Pyruvate. L-Alanine + NAD+ + H2O <=> Pyruvate + Ammonia + NADH + H+ (R00396, EC 1.4.1.1). Catalysed by alanine dehydrogenase: IA03_05060.
- L-Alanine <=> D-Alanine (R00401, EC 5.1.1.1). Catalysed by Alr-MurF fusion protein: IA03_05040.
- Indole <=> L-Tryptophan. L-Serine + Indole <=> L-Tryptophan + H2O (R00674, EC 4.2.1.20). Catalysed by tryptophan synthase alpha chain: IA03_02535; tryptophan synthase beta chain: IA03_02540.
- Pyridoxal phosphate <=> Pyridoxamine phosphate. Pyridoxamine phosphate + H2O + Oxygen <=> Pyridoxal phosphate + Ammonia + Hydrogen peroxide (R00277, EC 1.4.3.5). Catalysed by pyridoxamine 5'-phosphate oxidase: IA03_08255.
- Thymidine <=> dTMP. ATP + Thymidine <=> ADP + dTMP (R01567, EC 2.7.1.21). Catalysed by thymidine kinase: IA03_05035.
- dTTP <=> dTMP. dTTP + H2O <=> dTMP + Diphosphate (R11323, EC 3.6.1.-). Catalysed by nucleoside triphosphate pyrophosphatase: IA03_06830.
- Thymidine <=> dTMP. dTMP + H2O <=> Thymidine + Orthophosphate (R01569, EC 3.1.3.5). Catalysed by 5'-nucleotidase: IA03_08935; 5'/3'-nucleotidase: IA03_11555.
- 7,8-Diaminononanoate <=> 8-Amino-7-(carboxyamino)nonanoate. 7,8-Diaminononanoate + CO2 <=> 8-Amino-7-(carboxyamino)nonanoate (R12933, EC 6.3.3.3). Catalysed by dethiobiotin synthetase: IA03_11540.
- 3-Hydroxypimeloyl-CoA <=> 3-Oxopimeloyl-CoA. 3-Hydroxypimeloyl-CoA + NAD+ <=> 3-Oxopimeloyl-CoA + NADH + H+ (R05305, EC 1.1.1.35). Catalysed by 3-hydroxyacyl-CoA dehydrogenase: IA03_08355.
- 3-Oxopimeloyl-CoA <=> Glutaryl-CoA. 3-Oxopimeloyl-CoA + CoA <=> Glutaryl-CoA + Acetyl-CoA (R05586, EC 2.3.1.16). Catalysed by acetyl-CoA acyltransferase: IA03_08365.
- Biotin <=> Biotinyl-5'-AMP. ATP + Biotin <=> Diphosphate + Biotinyl-5'-AMP (R01074, EC 6.3.4.15). Catalysed by BirA family transcriptional regulator, biotin operon repressor / biotin---[acetyl-CoA-carboxylase] ligase: IA03_03015.
- Biotinyl-5'-AMP <=> Holo-[carboxylase]. Biotinyl-5'-AMP + Apo-[carboxylase] <=> AMP + Holo-[carboxylase] (R05145, EC 6.3.4.15). Catalysed by BirA family transcriptional regulator, biotin operon repressor / biotin---[acetyl-CoA-carboxylase] ligase: IA03_03015.
- HCO3- <=> CO2. HCO3- + H+ <=> CO2 + H2O (R10092, EC 4.2.1.1). Catalysed by carbonic anhydrase: IA03_09980.
- Tetrahydrobiopterin <=> 4a-Hydroxytetrahydrobiopterin. L-Phenylalanine + Tetrahydrobiopterin + Oxygen <=> L-Tyrosine + 4a-Hydroxytetrahydrobiopterin (R07211, EC 1.14.16.1). Catalysed by phenylalanine-4-hydroxylase: IA03_09565.
- Tetrahydrobiopterin <=> 7,8-Dihydrobiopterin. Tetrahydrobiopterin + NADP+ <=> 7,8-Dihydrobiopterin + NADPH + H+ (R11765, EC 1.5.1.3). Catalysed by dihydrofolate reductase: IA03_01580.
- Propanoate <=> Propanoyl-CoA. ATP + Propanoate + CoA <=> AMP + Diphosphate + Propanoyl-CoA (R00925, EC 6.2.1.1). Catalysed by acetyl-CoA synthetase: IA03_04420.
- D-Tagatose 6-phosphate <=> D-Tagatose 1,6-bisphosphate. D-Tagatose 6-phosphate + ATP <=> D-Tagatose 1,6-bisphosphate + ADP (R03236, EC 2.7.1.11). Catalysed by 6-phosphofructokinase 1: IA03_07790.
- D-Tagatose 6-phosphate <=> D-Tagatose 1,6-bisphosphate. CTP + D-Tagatose 6-phosphate <=> CDP + D-Tagatose 1,6-bisphosphate (R03237, EC 2.7.1.11). Catalysed by 6-phosphofructokinase 1: IA03_07790.
- D-Tagatose 6-phosphate <=> D-Tagatose 1,6-bisphosphate. UTP + D-Tagatose 6-phosphate <=> UDP + D-Tagatose 1,6-bisphosphate (R03238, EC 2.7.1.11). Catalysed by 6-phosphofructokinase 1: IA03_07790.
- D-Tagatose 6-phosphate <=> D-Tagatose 1,6-bisphosphate. ITP + D-Tagatose 6-phosphate <=> IDP + D-Tagatose 1,6-bisphosphate (R03239, EC 2.7.1.11). Catalysed by 6-phosphofructokinase 1: IA03_07790.
- 4-Aminobutyraldehyde <=> 4-Aminobutanoate. 4-Aminobutyraldehyde + NADP+ + H2O <=> 4-Aminobutanoate + NADPH + H+ (R01986, EC 1.2.1.3). Catalysed by aldehyde dehydrogenase (NAD+): IA03_04170.
- 4-Aminobutyraldehyde <=> 4-Aminobutanoate. 4-Aminobutyraldehyde + NAD+ + H2O <=> 4-Aminobutanoate + NADH + H+ (R02549, EC 1.2.1.3). Catalysed by aldehyde dehydrogenase (NAD+): IA03_04170.
- Putrescine <=> N-Acetylputrescine. Acetyl-CoA + Putrescine <=> CoA + N-Acetylputrescine (R01154, EC 2.3.1.57). Catalysed by diamine N-acetyltransferase: IA03_05800.
- L-Glutamate 5-semialdehyde <=> L-Glutamate. L-Glutamate 5-semialdehyde + NAD+ + H2O <=> L-Glutamate + NADH + H+ (R00245, EC 1.2.1.88). Catalysed by 1-pyrroline-5-carboxylate dehydrogenase: IA03_02035.
- 3'-Phosphoadenylyl sulfate <=> Adenylyl sulfate. 3'-Phosphoadenylyl sulfate + H2O <=> Adenylyl sulfate + Orthophosphate (R00508, EC 3.1.3.7). Catalysed by bifunctional oligoribonuclease and PAP phosphatase NrnA: IA03_09245.
- sn-Glycerol 3-phosphate <=> Glycerone phosphate. sn-Glycerol 3-phosphate + NAD+ <=> Glycerone phosphate + NADH + H+ (R00842, EC 1.1.1.94). Catalysed by glycerol-3-phosphate dehydrogenase (NAD(P)+): IA03_00640.
- sn-Glycerol 3-phosphate <=> Glycerone phosphate. sn-Glycerol 3-phosphate + NADP+ <=> Glycerone phosphate + NADPH + H+ (R00844, EC 1.1.1.94). Catalysed by glycerol-3-phosphate dehydrogenase (NAD(P)+): IA03_00640.
- 1,2-Diacyl-sn-glycerol <=> Phosphatidate. ATP + 1,2-Diacyl-sn-glycerol <=> ADP + Phosphatidate (R02240, EC 2.7.1.107). Catalysed by diacylglycerol kinase (ATP): IA03_07685.
- N-Acetyl-D-glucosamine 6-phosphate <=> N-Acetylmuramic acid 6-phosphate. (R)-Lactate + N-Acetyl-D-glucosamine 6-phosphate <=> N-Acetylmuramic acid 6-phosphate + H2O (R08555, EC 4.2.1.126). Catalysed by N-acetylmuramic acid 6-phosphate etherase: IA03_03635.
- D-Glucose 6-phosphate <=> D-Fructose 6-phosphate (R00771, EC 5.3.1.9). Catalysed by glucose-6-phosphate isomerase: pgi.
- Glutathione <=> Cys-Gly. Glutathione + H2O <=> Cys-Gly + L-Glutamate (R00494, EC 3.4.19.13). Catalysed by gamma-glutamyltranspeptidase / glutathione hydrolase: IA03_08345.
- Cys-Gly <=> Glycine + L-Cysteine. Cys-Gly + H2O <=> L-Cysteine + Glycine (R00899, EC 3.4.11.2, 3.4.13.-). Catalysed by aminopeptidase N: IA03_04740; dipeptidase D: IA03_09430.
- Glutathione <=> (5-L-Glutamyl)-L-amino acid. Glutathione + L-Amino acid <=> Cys-Gly + (5-L-Glutamyl)-L-amino acid (R01262, EC 2.3.2.2). Catalysed by gamma-glutamyltranspeptidase / glutathione hydrolase: IA03_08345.
- R-S-Glutathione <=> R-S-Cysteinylglycine. R-S-Glutathione + H2O <=> R-S-Cysteinylglycine + L-Glutamate (R03916, EC 2.3.2.2). Catalysed by gamma-glutamyltranspeptidase / glutathione hydrolase: IA03_08345.
- R-S-Cysteinylglycine <=> S-Substituted L-cysteine. R-S-Cysteinylglycine + H2O <=> S-Substituted L-cysteine + Glycine (R04951, EC 3.4.11.2, 3.4.13.-). Catalysed by aminopeptidase N: IA03_04740; dipeptidase D: IA03_09430.
- Glutathione disulfide <=> Glutathione. Hydrogen peroxide + 2 Glutathione <=> Glutathione disulfide + 2 H2O (R00274, EC 1.11.1.9). Catalysed by glutathione peroxidase: IA03_06805.
- L-Asparagine <=> L-Aspartate. L-Asparagine + H2O <=> L-Aspartate + Ammonia (R00485, EC 3.5.1.1). Catalysed by L-asparaginase: IA03_11335; L-asparaginase / beta-aspartyl-peptidase: IA03_05260.
- L-Asparagine <=> L-Aspartate. ATP + L-Aspartate + L-Glutamine + H2O <=> AMP + Diphosphate + L-Asparagine + L-Glutamate (R00578, EC 6.3.5.4). Catalysed by asparagine synthase (glutamine-hydrolysing): IA03_02630, IA03_09810.
- ITP <=> IMP. ITP + H2O <=> IMP + Diphosphate (R00720, EC 3.6.1.66). Catalysed by XTP/dITP diphosphohydrolase: IA03_08830.
- ITP <=> IDP. ATP + IDP <=> ADP + ITP (R00722, EC 2.7.4.6). Catalysed by nucleoside-diphosphate kinase: IA03_06760.
- Dolichyl phosphate D-mannose <=> GDP-mannose + Dolichyl phosphate. GDP-mannose + Dolichyl phosphate <=> GDP + Dolichyl phosphate D-mannose (R01009, EC 2.4.1.83). Catalysed by dolichol-phosphate mannosyltransferase: IA03_00760.
- O-Acetyl-L-homoserine <=> L-Homocysteine. O-Acetyl-L-homoserine + Hydrogen sulfide <=> L-Homocysteine + Acetate (R01287, EC 2.5.1.49). Catalysed by O-acetylhomoserine (thiol)-lyase: IA03_01195.
- Cob(I)alamin <=> Cobamide coenzyme. ATP + Cob(I)alamin <=> Triphosphate + Cobamide coenzyme (R01492, EC 2.5.1.17). Catalysed by cob(I)alamin adenosyltransferase: IA03_02925.
- Deoxycytidine <=> dCMP. dCMP + H2O <=> Deoxycytidine + Orthophosphate (R01664, EC 3.1.3.5). Catalysed by 5'-nucleotidase: IA03_08935; 5'/3'-nucleotidase: IA03_11555.
- Deoxycytidine <=> dCMP. ATP + Deoxycytidine <=> ADP + dCMP (R01666, EC 2.7.1.74). Catalysed by deoxyadenosine/deoxycytidine kinase: IA03_01220.
- Pyridoxal <=> Pyridoxamine. Pyridoxamine + H2O + Oxygen <=> Pyridoxal + Ammonia + Hydrogen peroxide (R01710, EC 1.4.3.5). Catalysed by pyridoxamine 5'-phosphate oxidase: IA03_08255.
- Pyridoxal <=> Pyridoxine. Pyridoxine + Oxygen <=> Pyridoxal + Hydrogen peroxide (R01711, EC 1.4.3.5). Catalysed by pyridoxamine 5'-phosphate oxidase: IA03_08255.
- (R)-S-Lactoylglutathione <=> (R)-Lactate. (R)-S-Lactoylglutathione + H2O <=> Glutathione + (R)-Lactate (R01736, EC 3.1.2.6). Catalysed by hydroxyacylglutathione hydrolase: IA03_08810.
- O-Acetyl-L-homoserine <=> L-Homocysteine. O-Acetyl-L-homoserine + Thiosulfate + Thioredoxin + H+ <=> L-Homocysteine + Sulfite + Thioredoxin disulfide + Acetate (R02026). Catalysed by O-acetylhomoserine (thiol)-lyase: IA03_01195.
- Imidazole-4-acetaldehyde <=> Imidazole-4-acetate. Imidazole-4-acetaldehyde + NAD+ + H2O <=> Imidazole-4-acetate + NADH + H+ (R04065, EC 1.2.1.3). Catalysed by aldehyde dehydrogenase (NAD+): IA03_04170.
- Nicotinamide-beta-riboside <=> Nicotinamide. Nicotinamide-beta-riboside + Orthophosphate <=> Nicotinamide + alpha-D-Ribose 1-phosphate (R02294, EC 2.4.2.1). Catalysed by purine-nucleoside phosphorylase: IA03_07080.
- Nicotinamide-beta-riboside <=> Nicotinamide D-ribonucleotide. Nicotinamide D-ribonucleotide + H2O <=> Nicotinamide-beta-riboside + Orthophosphate (R02323, EC 3.1.3.5). Catalysed by 5'-nucleotidase: IA03_08935; 5'/3'-nucleotidase: IA03_11555.
- Nicotinamide D-ribonucleotide <=> NAD+. ATP + Nicotinamide D-ribonucleotide <=> Diphosphate + NAD+ (R00137, EC 2.7.7.18). Catalysed by nicotinate-nucleotide adenylyltransferase: IA03_00650.
- Deoxycytidine <=> Deoxyuridine. Deoxycytidine + H2O <=> Deoxyuridine + Ammonia (R02485, EC 3.5.4.5). Catalysed by cytidine deaminase: IA03_06670.
- Deoxyuridine <=> dUMP. ATP + Deoxyuridine <=> ADP + dUMP (R02099, EC 2.7.1.21). Catalysed by thymidine kinase: IA03_05035.
- Deoxyuridine <=> dUMP. dUMP + H2O <=> Deoxyuridine + Orthophosphate (R02102, EC 3.1.3.5). Catalysed by 5'-nucleotidase: IA03_08935; 5'/3'-nucleotidase: IA03_11555.
- Deoxyuridine <=> Uracil. Deoxyuridine + Orthophosphate <=> Uracil + 2-Deoxy-D-ribose 1-phosphate (R02484, EC 2.4.2.3, 2.4.2.1). Catalysed by uridine phosphorylase: IA03_04870; purine-nucleoside phosphorylase: IA03_07080.
- (R)-S-Lactoylglutathione <=> Methylglyoxal. (R)-S-Lactoylglutathione <=> Glutathione + Methylglyoxal (R02530, EC 4.4.1.5). Catalysed by lactoylglutathione lyase: IA03_11630.
- beta-D-Fructose 6-phosphate <=> alpha-D-Glucose 6-phosphate. alpha-D-Glucose 6-phosphate <=> beta-D-Fructose 6-phosphate (R02740, EC 5.3.1.9). Catalysed by glucose-6-phosphate isomerase: pgi.
- 2-Deoxy-D-ribose 5-phosphate <=> D-Glyceraldehyde 3-phosphate. 2-Deoxy-D-ribose 5-phosphate <=> D-Glyceraldehyde 3-phosphate + Acetaldehyde (R01066, EC 4.1.2.4). Catalysed by deoxyribose-phosphate aldolase: IA03_10445.
- 3-Oxoacyl-[acyl-carrier protein] <=> (3R)-3-Hydroxyacyl-[acyl-carrier protein]. (3R)-3-Hydroxyacyl-[acyl-carrier protein] + NADP+ <=> 3-Oxoacyl-[acyl-carrier protein] + NADPH + H+ (R02767, EC 1.1.1.100). Catalysed by 3-oxoacyl-[acyl-carrier protein] reductase: IA03_04530, IA03_11305.
- (3R)-3-Hydroxyacyl-[acyl-carrier protein] <=> trans-2,3-Dehydroacyl-[acyl-carrier protein]. (3R)-3-Hydroxyacyl-[acyl-carrier protein] <=> trans-2,3-Dehydroacyl-[acyl-carrier protein] + H2O (R10208, EC 4.2.1.59). Catalysed by 3-hydroxyacyl-[acyl-carrier-protein] dehydratase: IA03_11175; UDP-3-O-[3-hydroxymyristoyl] N-acetylglucosamine deacetylase / 3-hydroxyacyl-[acyl-carrier-protein] dehydratase: IA03_04590.
- UDP-N-acetylmuramoyl-L-alanine <=> UDP-N-acetylmuramoyl-L-alanyl-D-glutamate. ATP + UDP-N-acetylmuramoyl-L-alanine + D-Glutamate <=> ADP + Orthophosphate + UDP-N-acetylmuramoyl-L-alanyl-D-glutamate (R02783, EC 6.3.2.9). Catalysed by UDP-N-acetylmuramoylalanine--D-glutamate ligase: IA03_10145.
- UDP-N-acetylmuramoyl-L-alanyl-gamma-D-glutamyl-L-lysine <=> UDPMurNAc(oyl-L-Ala-D-gamma-Glu-L-Lys-D-Ala-D-Ala). ATP + UDP-N-acetylmuramoyl-L-alanyl-gamma-D-glutamyl-L-lysine + D-Alanyl-D-alanine <=> ADP + Orthophosphate + UDPMurNAc(oyl-L-Ala-D-gamma-Glu-L-Lys-D-Ala-D-Ala) (R04573, EC 6.3.2.10). Catalysed by Alr-MurF fusion protein: IA03_05040; UDP-N-acetylmuramoyl-tripeptide--D-alanyl-D-alanine ligase: IA03_06690.
- UDPMurNAc(oyl-L-Ala-D-gamma-Glu-L-Lys-D-Ala-D-Ala) <=> MurAc(oyl-L-Ala-D-gamma-Glu-L-Lys-D-Ala-D-Ala)-diphospho-undecaprenol. UDPMurNAc(oyl-L-Ala-D-gamma-Glu-L-Lys-D-Ala-D-Ala) + di-trans,poly-cis-Undecaprenyl phosphate <=> UMP + MurAc(oyl-L-Ala-D-gamma-Glu-L-Lys-D-Ala-D-Ala)-diphospho-undecaprenol (R05629, EC 2.7.8.13). Catalysed by phospho-N-acetylmuramoyl-pentapeptide-transferase: IA03_10150.
- MurAc(oyl-L-Ala-D-gamma-Glu-L-Lys-D-Ala-D-Ala)-diphospho-undecaprenol <=> Undecaprenyl-diphospho-N-acetylmuramoyl-(N-acetylglucosamine)-L-alanyl-gamma-D-glutamyl-L-lysyl-D-alanyl-D-alanine. MurAc(oyl-L-Ala-D-gamma-Glu-L-Lys-D-Ala-D-Ala)-diphospho-undecaprenol + UDP-N-acetyl-alpha-D-glucosamine <=> Undecaprenyl-diphospho-N-acetylmuramoyl-(N-acetylglucosamine)-L-alanyl-gamma-D-glutamyl-L-lysyl-D-alanyl-D-alanine + UDP (R05662, EC 2.4.1.227). Catalysed by UDP-N-acetylglucosamine--N-acetylmuramyl-(pentapeptide) pyrophosphoryl-undecaprenol N-acetylglucosamine transferase: IA03_10135.
- XTP <=> Xanthosine 5'-phosphate. XTP + H2O <=> Xanthosine 5'-phosphate + Diphosphate (R02720, EC 3.6.1.66). Catalysed by XTP/dITP diphosphohydrolase: IA03_08830.
- Pantetheine <=> Pantetheine 4'-phosphate. ATP + Pantetheine <=> ADP + Pantetheine 4'-phosphate (R02971, EC 2.7.1.33). Catalysed by type III pantothenate kinase: IA03_12075.
- UDP-N-acetylmuramoyl-L-alanine <=> UDP-N-acetylmuramate. ATP + UDP-N-acetylmuramate + L-Alanine <=> ADP + Orthophosphate + UDP-N-acetylmuramoyl-L-alanine (R03193, EC 6.3.2.8). Catalysed by UDP-N-acetylmuramate--alanine ligase: IA03_10130.
- 4-Trimethylammoniobutanal <=> 4-Trimethylammoniobutanoate. 4-Trimethylammoniobutanal + NAD+ + H2O <=> 4-Trimethylammoniobutanoate + NADH + H+ (R03283, EC 1.2.1.3). Catalysed by aldehyde dehydrogenase (NAD+): IA03_04170.
- 3'-AMP <=> Adenosine. 3'-AMP + H2O <=> Adenosine + Orthophosphate (R01562, EC 3.1.3.6). Catalysed by 5'/3'-nucleotidase: IA03_11555.
- 3'-UMP <=> Uridine. 3'-UMP + H2O <=> Uridine + Orthophosphate (R01877, EC 3.1.3.6). Catalysed by 5'/3'-nucleotidase: IA03_11555.
- Carbamate <=> Carbamoyl phosphate. ATP + Carbamate <=> ADP + Carbamoyl phosphate (R01395, EC 6.3.5.5). Catalysed by carbamoyl-phosphate synthase large subunit: IA03_09765; carbamoyl-phosphate synthase small subunit: IA03_06295.
- D-Allose 6-phosphate <=> D-Allulose 6-phosphate (R09030, EC 5.3.1.6). Catalysed by ribose 5-phosphate isomerase B: IA03_12360.
- L-Selenocysteine <=> L-Alanine + Hydrogen selenide. L-Selenocysteine + Reduced acceptor <=> Hydrogen selenide + L-Alanine + Acceptor (R03599, EC 4.4.1.16). Catalysed by cysteine desulfurase / selenocysteine lyase: IA03_11850.
- Glutaminyl-tRNA <=> L-Glutamine. ATP + L-Glutamine + tRNA(Gln) <=> AMP + Diphosphate + Glutaminyl-tRNA (R03652, EC 6.1.1.18). Catalysed by glutaminyl-tRNA synthetase: IA03_12390.
- 3'-CMP <=> Cytidine. 3'-CMP + H2O <=> Cytidine + Orthophosphate (R02370, EC 3.1.3.6). Catalysed by 5'/3'-nucleotidase: IA03_11555.
- 5-Hydroxyindoleacetaldehyde <=> 5-Hydroxyindoleacetate. 5-Hydroxyindoleacetaldehyde + NAD+ + H2O <=> 5-Hydroxyindoleacetate + H+ + NADH (R04903, EC 1.2.1.3). Catalysed by aldehyde dehydrogenase (NAD+): IA03_04170.
- Se-Methyl-L-selenocysteine <=> Methaneselenol. Se-Methyl-L-selenocysteine + H2O <=> Pyruvate + Ammonia + Methaneselenol (R09366, EC 4.4.1.1). Catalysed by cystathionine gamma-lyase: IA03_01720.
- L-Selenomethionine <=> Methaneselenol. L-Selenomethionine + H2O <=> Methaneselenol + Ammonia + 2-Oxobutanoate (R04770, EC 4.4.1.1, 4.4.1.11). Catalysed by cystathionine gamma-lyase: IA03_01720; methionine-gamma-lyase: IA03_08405.
- L-Selenomethionine <=> Selenomethionyl-tRNA(Met). ATP + L-Selenomethionine + tRNA(Met) <=> AMP + Diphosphate + Selenomethionyl-tRNA(Met) (R04773, EC 6.1.1.10). Catalysed by methionyl-tRNA synthetase: IA03_00210.
- Guanosine 3'-phosphate <=> Guanosine. Guanosine 3'-phosphate + H2O <=> Guanosine + Orthophosphate (R02148, EC 3.1.3.6). Catalysed by 5'/3'-nucleotidase: IA03_11555.
- trans-3-Chloroacrylic acid <=> trans-3-Chloroallyl aldehyde. trans-3-Chloroallyl aldehyde + H2O <=> trans-3-Chloroacrylic acid + 2 H+ (R05237, EC 1.2.1.3). Catalysed by aldehyde dehydrogenase (NAD+): IA03_04170.
- cis-3-Chloroacrylic acid <=> cis-3-Chloroallyl aldehyde. cis-3-Chloroallyl aldehyde + H2O <=> cis-3-Chloroacrylic acid + 2 H+ (R05238, EC 1.2.1.3). Catalysed by aldehyde dehydrogenase (NAD+): IA03_04170.
- Chloroacetic acid <=> Chloroacetaldehyde. Chloroacetaldehyde + NAD+ + H2O <=> Chloroacetic acid + NADH + H+ (R05286, EC 1.2.1.3). Catalysed by aldehyde dehydrogenase (NAD+): IA03_04170.
- L-Allothreonine <=> Glycine. L-Allothreonine <=> Glycine + Acetaldehyde (R06171, EC 4.1.2.48). Catalysed by threonine aldolase: IA03_04095.
- (S)-2-Aminobutanoate <=> 2-Oxobutanoate. (S)-2-Aminobutanoate + 2-Oxoglutarate <=> 2-Oxobutanoate + L-Glutamate (R10991, EC 2.6.1.42). Catalysed by branched-chain amino acid aminotransferase: IA03_02220, IA03_08445, IA03_09855.
- H. pylori KDO2-lipid IVA <=> Stearoyl-KDO2-lipid IVA. Octadecanoyl-[acyl-carrier protein] + H. pylori KDO2-lipid IVA <=> Stearoyl-KDO2-lipid IVA + Acyl-carrier protein (R12193, EC 2.3.1.-). Catalysed by Kdo2-lipid IVA lauroyltransferase/acyltransferase: IA03_04020.
- Acyl-[acyl-carrier protein] + Malonyl-[acyl-carrier protein] <=> 3-Oxoacyl-[acyl-carrier protein] + CO2 + Acyl-carrier protein (R02768, EC 2.3.1.179, 2.3.1.41). Catalysed by 3-oxoacyl-[acyl-carrier-protein] synthase I: IA03_11225, IA03_11300; 3-oxoacyl-[acyl-carrier-protein] synthase II: IA03_00910, IA03_11205.

Other genes on the map:
- IA03_04310: cytochrome oxidase subunit I [K00404; EC 7.1.1.9]
- IA03_04305: cytochrome C oxidase [K00405]
- IA03_05510: cytochrome C oxidase subunit III [K00406]
- IA03_05505: cytochrome C oxidase subunit IV [K00407]
- IA03_12215: ATP synthase F0 subunit A [K02108]
- IA03_12205: ATP F0F1 synthase subunit B [K02109]
- IA03_12210: ATP synthase subunit C [K02110]
- IA03_12195: ATP F0F1 synthase subunit alpha [K02111; EC 7.1.2.2, 7.2.2.1]
- IA03_00515: ATP synthase subunit beta [K02112; EC 7.1.2.2, 7.2.2.1]
- IA03_12200: ATP synthase subunit delta [K02113]
- IA03_00520: ATP synthase subunit delta [K02114]
- IA03_12190: ATP F0F1 synthase subunit gamma [K02115]
- IA03_01845: cytochrome C oxidase [K02274; EC 7.1.1.9]
- IA03_01840: cytochrome C oxidase subunit II [K02275; EC 7.1.1.9]
- IA03_10390: cytochrome oxidase subunit III [K02276; EC 7.1.1.9]
- IA03_10395: cytochrome oxidase subunit III [K02276; EC 7.1.1.9]
- IA03_10160: penicillin-binding protein [K03587; EC 3.4.16.4]
- IA03_11635: peptidoglycan transglycosylase [K03814; EC 2.4.99.28]
- IA03_09440: NADH dehydrogenase [K03885; EC 1.6.5.9]
- IA03_00055: penicillin-binding protein [K05366; EC 2.4.99.28, 3.4.16.4]
- IA03_11045: penicillin-binding protein [K05367; EC 2.4.99.28]
- IA03_12005: penicillin-binding protein [K05515; EC 3.4.16.4]
- IA03_00105: cytochrome C552 [K08738]
- IA03_05500: bifunctional cbb3-type cytochrome c oxidase subunit I/II [K15862; EC 7.1.1.9]

Modules complete in this genome:
- Valine/isoleucine biosynthesis, pyruvate => valine / 2-oxobutanoate => isoleucine (M00019)
- Tryptophan biosynthesis, chorismate => tryptophan (M00023)
- C10-C20 isoprenoid biosynthesis, bacteria (M00364)
- Histidine biosynthesis, PRPP => histidine (M00026)
- Methionine degradation (M00035)
- De novo purine biosynthesis, PRPP + glutamine => IMP (M00048)
- Adenine ribonucleotide biosynthesis, IMP => ADP,ATP (M00049)
- Guanine ribonucleotide biosynthesis, IMP => GDP,GTP (M00050)
- Pyrimidine ribonucleotide biosynthesis, UMP => UDP/UTP,CDP/CTP (M00052)
- Cytochrome c oxidase, cbb3-type (M00156)
- Deoxyribonucleotide biosynthesis, ADP/GDP/CDP/UDP => dATP/dGTP/dCTP/dUTP (M00053)
- beta-Oxidation, acyl-CoA synthesis (M00086)
- CMP-KDO biosynthesis, ribulose-5P => CMP-KDO (M00063)
- Cysteine biosynthesis, homocysteine + serine => cysteine (M00338)
- Histidine degradation, histidine => N-formiminoglutamate => glutamate (M00045)
- NADH:quinone oxidoreductase, prokaryotes (M00144)
- Citrate cycle, first carbon oxidation, oxaloacetate => 2-oxoglutarate (M00010)
- Citrate cycle, second carbon oxidation, 2-oxoglutarate => oxaloacetate (M00011)
- Glycolysis, core module involving three-carbon compounds (M00002)
- Gluconeogenesis, oxaloacetate => fructose-6P (M00003)
- PRPP biosynthesis, ribose-5P => PRPP (M00005)
- Pantothenate biosynthesis, valine/L-aspartate => pantothenate (M00119)
- Pentose phosphate pathway, non-oxidative phase, fructose-6P => ribose-5P (M00007)
- Citrate cycle (TCA cycle, Krebs cycle) (M00009)
- Coenzyme A biosynthesis, pantothenate => CoA (M00120)
- Heme biosynthesis, plants and bacteria, glutamate => heme (M00121)
- Biotin biosynthesis, pimeloyl-ACP/CoA => biotin (M00123)
- Cytochrome c oxidase, prokaryotes (M00155)
- Glycine cleavage system (M00621)
- Isoleucine biosynthesis, threonine => 2-oxobutanoate => isoleucine (M00570)
- F-type ATPase, prokaryotes and chloroplasts (M00157)
- Fatty acid biosynthesis, initiation (M00082)
- Fatty acid biosynthesis, elongation (M00083)
- Pyruvate oxidation, pyruvate => acetyl-CoA (M00307)
- Phosphatidylethanolamine (PE) biosynthesis, PA => PS => PE (M00093)
- dTDP-L-Rha biosynthesis, Glc-1P => dTDP-L-Rha (M00793)
- Lipoic acid biosynthesis, plants and bacteria, octanoyl-ACP => dihydrolipoyl-E2/H (M00881)
- UDP-L-FucNAc biosynthesis, UDP-GlcNAc => UDP-L-FucNAc (M00923)
- Proline degradation, proline => glutamate (M00970)
- Proline metabolism (M00972)
- UDP-GalNAcA biosynthesis, UDP-GlcNAc => UDP-GalNAcA (M01036)
- Zeaxanthin biosynthesis, lycopene => beta-carotene => zeaxanthin (M01045)
- GDP-Man biosynthesis, Fru-6P => GDP-Man (M01000)
- GDP-6-deoxy-Tal biosynthesis, GDP-Man => GDP-6-deoxy-Tal (M01019)

Related pathways:
- Glycolysis / Gluconeogenesis; Citrate cycle (TCA cycle); Pentose phosphate pathway; Pentose and glucuronate interconversions; Fructose and mannose metabolism; Galactose metabolism; Ascorbate and aldarate metabolism; Fatty acid biosynthesis; Fatty acid degradation; Mycolic acid biosynthesis; Ubiquinone and other terpenoid-quinone biosynthesis; Oxidative phosphorylation; Arginine biosynthesis; Purine metabolism; Pyrimidine metabolism; Alanine, aspartate and glutamate metabolism; Glycine, serine and threonine metabolism; Monobactam biosynthesis; Cysteine and methionine metabolism; Valine, leucine and isoleucine degradation; Valine, leucine and isoleucine biosynthesis; Lysine biosynthesis; Lysine degradation; Arginine and proline metabolism; Histidine metabolism; Tyrosine metabolism; Phenylalanine metabolism; Benzoate degradation; Tryptophan metabolism; Phenylalanine, tyrosine and tryptophan biosynthesis; Novobiocin biosynthesis; beta-Alanine metabolism; Taurine and hypotaurine metabolism; Selenocompound metabolism; Cyanoamino acid metabolism; D-Amino acid metabolism; Glutathione metabolism; Starch and sucrose metabolism; Amino sugar and nucleotide sugar metabolism; Streptomycin biosynthesis; Polyketide sugar unit biosynthesis; Acarbose and validamycin biosynthesis; Lipopolysaccharide biosynthesis; O-Antigen nucleotide sugar biosynthesis; Exopolysaccharide biosynthesis; Peptidoglycan biosynthesis; Teichoic acid biosynthesis; Glycerolipid metabolism; Glycerophospholipid metabolism; alpha-Linolenic acid metabolism; Pyruvate metabolism; Chloroalkane and chloroalkene degradation; Glyoxylate and dicarboxylate metabolism; Propanoate metabolism; Styrene degradation; Butanoate metabolism; C5-Branched dibasic acid metabolism; One carbon pool by folate; Methane metabolism; Carbon fixation by Calvin cycle; Other carbon fixation pathways; Thiamine metabolism; Riboflavin metabolism; Vitamin B6 metabolism; Nicotinate and nicotinamide metabolism; Pantothenate and CoA biosynthesis; Biotin metabolism; Lipoic acid metabolism; Folate biosynthesis; Porphyrin metabolism; Terpenoid backbone biosynthesis; Carotenoid biosynthesis; Pinene, camphor and geraniol degradation; Nitrogen metabolism; Sulfur metabolism; Biosynthesis of unsaturated fatty acids
